Path2Models BMID000000141229: Nitrogen metabolism
Organism: Xylella fastidiosa (strain M12)
8 reactions and 14 genes.
The model assigns no subsystems; reactions are grouped by the KEGG pathway of their KEGG reaction, so a group may be only a fragment of its pathway. Arrows are two-way because the pipeline did not curate directions.

1. L-Glutamate:ammonia ligase (ADP-forming), EC 6.3.1.2
   H(+) + L-glutamine zwitterion + ADP + phosphate <-> NH4(+) + ATP + L-glutamate  (intracellular)
   Genes: Xfasm12_1124 or MetaCyc_GH0D_1154_MONOMER
   KEGG R00253

2. L-Glutamate:NADP+ oxidoreductase (transaminating), EC 1.4.1.13
   H(+) + 2-oxoglutarate + L-glutamine zwitterion + NADPH <-> NADP(+) + 2 L-glutamate  (intracellular)
   Genes: Xfasm12_2257 or Xfasm12_2258 or Xfasm12_0934 or Xfasm12_0096 or MetaCyc_GH0D_2304_MONOMER
   KEGG R00114

3. L-glutamate:NAD+ oxidoreductase (transaminating), EC 1.4.1.14
   H(+) + NADH(2-) + 2-oxoglutarate + L-glutamine zwitterion <-> NAD(+) + 2 L-glutamate  (intracellular)
   Genes: Xfasm12_2257 or Xfasm12_2258 or Xfasm12_0934 or Xfasm12_0096 or MetaCyc_GH0D_2304_MONOMER
   KEGG R00093

4. L-glutamate:NAD+ oxidoreductase (deaminating), EC 1.4.1.2, 1.4.1.3, 1.4.1.4
   H2O + NAD(+) + L-glutamate <-> H(+) + NADH(2-) + NH4(+) + 2-oxoglutarate  (intracellular)
   Genes: Xfasm12_0934 or Xfasm12_2257 or Xfasm12_2258 or MetaCyc_GH0D_962_MONOMER
   KEGG R00243

5. L-Glutamate:NADP+ oxidoreductase (deaminating), EC 1.4.1.13, 1.4.1.2, 1.4.1.3, 1.4.1.4
   H2O + NADP(+) + L-glutamate <-> H(+) + NH4(+) + 2-oxoglutarate + NADPH  (intracellular)
   Genes: Xfasm12_0934 or Xfasm12_2257 or Xfasm12_2258 or MetaCyc_GH0D_2304_MONOMER
   KEGG R00248

6. L-glutamate:ferredoxin oxidoreductase (transaminating), EC 1.4.7.1
   2 H(+) + 2 reduced ferredoxin + 2-oxoglutarate + L-glutamine zwitterion <-> 2 oxidized ferredoxin + 2 L-glutamate  (intracellular)
   Genes: MetaCyc_GH0D_2304_MONOMER or MetaCyc_GH0D_2305_MONOMER
   KEGG R00021

7. Carbon-dioxide:ammonia ligase (ADP-forming,carbamate-phosphorylating), EC 6.3.4.16
   3 H(+) + carbamoyl phosphate(2-) + 2 ADP + phosphate <-> CO(2) + NH4(+) + H2O + 2 ATP  (intracellular)
   Genes: MetaCyc_GH0D_473_MONOMER or MetaCyc_GH0D_474_MONOMER
   KEGG R00149

8. carbonate hydro-lyase (carbon-dioxide-forming), EC 1.6.5.4, 4.2.1.1
   H(+) + bicarbonate <-> CO(2) + H2O  (intracellular)
   Genes: Xfasm12_1969 or MetaCyc_GH0D_958_MONOMER or MetaCyc_GH0D_2009_MONOMER
   KEGG R00132, R10092